CP043179 (sDiegoMart/coralme): Glyoxylate Metabolism
Organism: an organism or community that the file does not name
4 reactions and 4 genes.
The model file names no subsystems; reactions are grouped by the subsystem or pathway that their identifiers have in BiGG, VMH, KEGG or MetaCyc, so a group may be only a fragment of its pathway.

- ATP + (R)-Glycerate -> ADP + H+ + 3-Phospho-D-glycerate in the cytosol. Glycerate kinase (EC 2.7.1.31), encoded by G_PA14_50760 [FQ342_25645]. Rhea 23516, 23517; KEGG R01514; MetaNetX MNXR100328.
- H+ + NADH + Glyoxylate -> NAD+ + Glycolate in the cytosol. Glycolate dehydrogenase (NAD) (EC 1.1.1.26, 1.1.1.29, 1.1.1.79), encoded by G_PA14_61210 [FQ342_16580]. Rhea 18229, 18230; KEGG R00717; MetaNetX MNXR100331.
- H+ + NADPH + Glyoxylate -> NADP+ + Glycolate in the cytosol. Glycolate dehydrogenase (NADP) (EC 1.1.1.79, 1.1.1.81), encoded by G_PA14_45030 [FQ342_02345]. Rhea 10992, 10993; KEGG R00465; MetaNetX MNXR100332.
- H+ + 2 Glyoxylate -> CO2 + 2-Hydroxy-3-oxopropanoate in the cytosol. Glyoxalate carboligase (EC 4.1.1.47), encoded by G_PA14_45000 [FQ342_02330]. Rhea 10136, 10137; KEGG R00013; MetaNetX MNXR100303.

Genes: G_PA14_50760, G_PA14_61210, G_PA14_45030, G_PA14_45000